BiGGr 562_50214: Nucleotide Salvage Pathway
Organism: Escherichia coli (genome 562.50214)
128 reactions and 84 genes.
The model file names no subsystems; reactions are grouped by the subsystem or pathway that their identifiers have in BiGG, VMH, KEGG or MetaCyc, so a group may be only a fragment of its pathway.

1. Ap5A hydrolase (AP5AH), EC 3.6.1.61
   P(1),P(5)-bis(5'-adenosyl) pentaphosphate(5-) + H2O → ADP(3-) + ATP(4-) + 2 hydron  (cytosol)
   Genes: JFBCMFDJ_04667

2. nucleoside-diphosphate kinase (ATP:dGDP) (NDPK5), EC 2.7.4.6
   ATP(4-) + dGDP(3-) ⇌ ADP(3-) + dGTP(4-)  (cytosol)
   Genes: JFBCMFDJ_04248 or JFBCMFDJ_02011

3. nucleoside-diphosphate kinase (ATP:dUDP) (NDPK6), EC 2.7.4.6
   ATP(4-) + dUDP(3-) ⇌ ADP(3-) + dUTP(4-)  (cytosol)
   Genes: JFBCMFDJ_04248 or JFBCMFDJ_02011

4. nucleoside-diphosphate kinase (ATP:dADP) (NDPK8), EC 2.7.4.6
   ATP(4-) + dADP(3-) ⇌ ADP(3-) + dATP(4-)  (cytosol)
   Genes: JFBCMFDJ_04248 or JFBCMFDJ_02011

5. adentylate kinase (ITP) (ADK4)
   adenosine 5'-monophosphate(2-) + ITP(4-) ⇌ ADP(3-) + IDP(3-)  (cytosol)
   Genes: JFBCMFDJ_04248

6. UMP kinase (UMPK), EC 2.7.4.14, 2.7.4.22, 2.7.4.4
   ATP(4-) + uridine 5'-monophosphate(2-) ⇌ ADP(3-) + UDP(3-)  (cytosol)
   Genes: JFBCMFDJ_03761 or JFBCMFDJ_04551

7. nucleoside-diphosphate kinase (ATP:dCDP) (NDPK7), EC 2.7.4.6
   ATP(4-) + dCDP(3-) ⇌ ADP(3-) + dCTP(4-)  (cytosol)
   Genes: JFBCMFDJ_04248 or JFBCMFDJ_02011

8. adenylate kinase (ADK1), EC 2.7.4.3
   adenosine 5'-monophosphate(2-) + ATP(4-) ⇌ 2 ADP(3-)  (cytosol)
   Genes: JFBCMFDJ_04248

9. nucleoside-diphosphate kinase (ATP:UDP) (NDPK2), EC 2.7.4.6
   ATP(4-) + UDP(3-) ⇌ ADP(3-) + UTP(4-)  (cytosol)
   Genes: JFBCMFDJ_04248 or JFBCMFDJ_02011

10. nucleoside-diphosphate kinase (ATP:CDP) (NDPK3), EC 2.7.4.6
   ATP(4-) + CDP(3-) ⇌ ADP(3-) + CTP(4-)  (cytosol)
   Genes: JFBCMFDJ_02011 or JFBCMFDJ_04248

11. nucleoside-diphosphate kinase (ATP:dTDP) (NDPK4), EC 2.7.4.6
   ATP(4-) + dTDP(3-) ⇌ ADP(3-) + dTTP(4-)  (cytosol)
   Genes: JFBCMFDJ_04248 or JFBCMFDJ_02011

12. deoxyguanylate kinase (dGMP:ATP) (DGK1), EC 2.7.4.12, 2.7.4.13, 2.7.4.8
   ATP(4-) + 2'-deoxyguanosine 5'-monophosphate(2-) ⇌ ADP(3-) + dGDP(3-)  (cytosol)
   Genes: JFBCMFDJ_00807

13. dTMP kinase (DTMPK), EC 2.7.4.12, 2.7.4.13, 2.7.4.9
   ATP(4-) + dTMP(2-) ⇌ ADP(3-) + dTDP(3-)  (cytosol)
   Genes: JFBCMFDJ_03576

14. nucleoside-diphosphate kinase (ATP:GDP) (NDPK1), EC 2.7.4.6
   ATP(4-) + GDP(3-) ⇌ ADP(3-) + GTP(4-)  (cytosol)
   Genes: JFBCMFDJ_04248 or JFBCMFDJ_02011

15. adentylate kinase (GTP) (ADK3), EC 2.7.4.10, 2.7.4.4
   adenosine 5'-monophosphate(2-) + GTP(4-) ⇌ ADP(3-) + GDP(3-)  (cytosol)
   Genes: JFBCMFDJ_04248

16. cytidylate kinase (CMP) (CYTK1), EC 2.7.4.14, 2.7.4.25
   ATP(4-) + cytidine 5'-monophosphate(2-) ⇌ ADP(3-) + CDP(3-)  (cytosol)
   Genes: JFBCMFDJ_03761

17. cytidylate kinase (dCMP) (CYTK2), EC 2.7.4.13, 2.7.4.14, 2.7.4.25
   ATP(4-) + 2'-deoxycytosine 5'-monophosphate(2-) ⇌ ADP(3-) + dCDP(3-)  (cytosol)
   Genes: JFBCMFDJ_03761

18. guanylate kinase (GMP:ATP) (GK1), EC 2.7.4.8
   ATP(4-) + guanosine 5'-monophosphate(2-) ⇌ ADP(3-) + GDP(3-)  (cytosol)
   Genes: JFBCMFDJ_00807

19. deoxyadenylate kinase (DADK), EC 2.7.4.11, 2.7.4.13, 2.7.4.3
   ATP(4-) + 2'-deoxyadenosine 5'-monophosphate(2-) ⇌ ADP(3-) + dADP(3-)  (cytosol)
   Genes: JFBCMFDJ_04248

20. nucleoside-diphosphatase (GDP) (NDP3), EC 3.6.1.42, 3.6.1.5, 3.6.1.6
   GDP(3-) + H2O → guanosine 5'-monophosphate(2-) + hydron + phosphate  (cytosol)
   Genes: JFBCMFDJ_03540 or JFBCMFDJ_00838

21. 5'-nucleotidase (GMP) (NTD9), EC 3.1.3.5
   guanosine 5'-monophosphate(2-) + H2O → guanosine + phosphate  (cytosol)
   Genes: JFBCMFDJ_01810 or JFBCMFDJ_01078 or JFBCMFDJ_04065

22. purine-nucleoside phosphorylase (Guanosine) (PUNP3), EC 2.4.2.1, 2.4.2.15
   guanosine + phosphate ⇌ guanine + alpha-D-ribose 1-phosphate(2-)  (cytosol)
   Genes: JFBCMFDJ_02122 or JFBCMFDJ_00056

23. guanine phosphoribosyltransferase (GUAPRT), EC 2.4.2.22, 2.4.2.7, 2.4.2.8
   guanine + 5-O-phosphonato-alpha-D-ribofuranosyl diphosphate(5-) → guanosine 5'-monophosphate(2-) + diphosphate(3-)  (cytosol)
   Genes: JFBCMFDJ_04595 or JFBCMFDJ_04447

24. nicotinate-nucleotide adenylyltransferase (NNATr), EC 2.7.7.1, 2.7.7.18
   ATP(4-) + hydron + nicotinate D-ribonucleotide(2-) ⇌ deamido-NAD(2-) + diphosphate(3-)  (cytosol)
   Genes: JFBCMFDJ_04097

25. purine-nucleoside phosphorylase (Deoxyguanosine) (PUNP4), EC 2.4.2.1, 2.4.2.4
   2'-deoxyguanosine + phosphate ⇌ 2-deoxy-alpha-D-ribose 1-phosphate(2-) + guanine  (cytosol)
   Genes: JFBCMFDJ_02122 or JFBCMFDJ_00056

26. thymidine phosphorylase (TMDPP), EC 2.4.2.2, 2.4.2.4
   phosphate + thymidine ⇌ 2-deoxy-alpha-D-ribose 1-phosphate(2-) + thymine  (cytosol)
   Genes: JFBCMFDJ_00058

27. purine-nucleoside phosphorylase (Deoxyinosine) (PUNP6), EC 2.4.2.1, 2.4.2.4
   2'-deoxyinosine + phosphate ⇌ 2-deoxy-alpha-D-ribose 1-phosphate(2-) + hypoxanthine  (cytosol)
   Genes: JFBCMFDJ_00056 or JFBCMFDJ_02122

28. hypoxanthine phosphoribosyltransferase (Hypoxanthine) (HXPRT), EC 2.4.2.8
   hypoxanthine + 5-O-phosphonato-alpha-D-ribofuranosyl diphosphate(5-) → IMP(2-) + diphosphate(3-)  (cytosol)
   Genes: JFBCMFDJ_04447 or JFBCMFDJ_04595

29. 5'-nucleotidase (IMP) (NTD11), EC 3.1.3.5, 3.1.3.99
   H2O + IMP(2-) → inosine + phosphate  (cytosol)
   Genes: JFBCMFDJ_01810 or JFBCMFDJ_01078

30. purine-nucleoside phosphorylase (Inosine) (PUNP5), EC 2.4.2.1, 2.4.2.15
   inosine + phosphate ⇌ hypoxanthine + alpha-D-ribose 1-phosphate(2-)  (cytosol)
   Genes: JFBCMFDJ_02122 or JFBCMFDJ_00056

31. hypoxanthine dehydrogenase (HXAND), EC 1.17.1.4
   H2O + hypoxanthine + NAD(1-) → hydron + NADH(2-) + 7H-xanthine  (cytosol)
   Genes: JFBCMFDJ_01674 and JFBCMFDJ_01673 and JFBCMFDJ_01672

32. Adenosine deaminase (ADA), EC 3.5.4.4
   adenosine + H2O + hydron → inosine + ammonium  (cytosol)
   Genes: JFBCMFDJ_02992

33. insosine kinase (INSK), EC 2.7.1.73
   ATP(4-) + inosine → ADP(3-) + hydron + IMP(2-)  (cytosol)
   Genes: JFBCMFDJ_04245

34. Deoxyadenosine deaminase (DADA), EC 3.5.4.4
   2'-deoxyadenosine + H2O + hydron → 2'-deoxyinosine + ammonium  (cytosol)
   Genes: JFBCMFDJ_02992

35. adenine deaminase (ADD), EC 3.5.4.2
   adenine + H2O + hydron → hypoxanthine + ammonium  (cytosol)
   Genes: JFBCMFDJ_00787

36. cytidine deaminase (CYTD), EC 3.5.4.5
   cytidine + H2O + hydron → ammonium + uridine  (cytosol)
   Genes: JFBCMFDJ_02413

37. pyrimidine-nucleoside phosphorylase (uracil) (PYNP2r), EC 2.4.2.2, 2.4.2.3
   phosphate + uridine ⇌ alpha-D-ribose 1-phosphate(2-) + uracil  (cytosol)
   Genes: JFBCMFDJ_00613

38. purine-nucleoside phosphorylase (Adenosine) (PUNP1), EC 2.4.2.1
   adenosine + phosphate ⇌ adenine + alpha-D-ribose 1-phosphate(2-)  (cytosol)
   Genes: JFBCMFDJ_00056

39. adenine phosphoribosyltransferase (ADPT), EC 2.4.2.7, 2.4.2.8
   adenine + 5-O-phosphonato-alpha-D-ribofuranosyl diphosphate(5-) → adenosine 5'-monophosphate(2-) + diphosphate(3-)  (cytosol)
   Genes: JFBCMFDJ_04253

40. 5'-nucleotidase (AMP) (NTD7), EC 3.1.3.5
   adenosine 5'-monophosphate(2-) + H2O → adenosine + phosphate  (cytosol)
   Genes: JFBCMFDJ_01810 or JFBCMFDJ_01078 or JFBCMFDJ_04065

41. adenosine kinase (ADNK1), EC 2.7.1.20, 2.7.1.74
   adenosine + ATP(4-) → ADP(3-) + adenosine 5'-monophosphate(2-) + hydron  (cytosol)
   Genes: JFBCMFDJ_04248

42. AMP nucleosidase (AMPN), EC 3.2.2.4
   adenosine 5'-monophosphate(2-) + H2O → adenine + D-ribofuranose 5-phosphate(2-)  (cytosol)
   Genes: JFBCMFDJ_02581

43. deoxycytidine deaminase (DCYTD), EC 3.5.4.5
   2'-deoxycytidine + H2O + hydron → 2'-deoxyuridine + ammonium  (cytosol)
   Genes: JFBCMFDJ_02413

44. deoxyuridine kinase (ATP:Deoxyuridine) (DURIK1), EC 2.7.1.145, 2.7.1.21
   ATP(4-) + 2'-deoxyuridine → ADP(3-) + dUMP(2-) + hydron  (cytosol)
   Genes: JFBCMFDJ_03454

45. thymidylate synthase (TMDS), EC 2.1.1.45
   dUMP(2-) + (6R)-5,10-methylenetetrahydrofolate(2-) → dihydrofolate(2-) + dTMP(2-)  (cytosol)
   Genes: JFBCMFDJ_01726

46. 5'-nucleotidase (dTMP) (NTD5), EC 3.1.3.35, 3.1.3.5, 3.1.3.89
   dTMP(2-) + H2O → phosphate + thymidine  (cytosol)
   Genes: JFBCMFDJ_01810 or JFBCMFDJ_00067 or JFBCMFDJ_02287

47. thymidine kinase (ATP:thymidine) (TMDK1), EC 2.7.1.145, 2.7.1.21
   ATP(4-) + thymidine → ADP(3-) + dTMP(2-) + hydron  (cytosol)
   Genes: JFBCMFDJ_03454

48. dCTP deaminase (DCTPD), EC 3.5.4.13
   dCTP(4-) + H2O + hydron → dUTP(4-) + ammonium  (cytosol)
   Genes: JFBCMFDJ_02486

49. dUTP diphosphatase (DUTPDP), EC 3.6.1.-, 3.6.1.23, 3.6.1.9
   dUTP(4-) + H2O → dUMP(2-) + hydron + diphosphate(3-)  (cytosol)
   Genes: JFBCMFDJ_00815 or JFBCMFDJ_02323

50. 5'-nucleotidase (dUMP) (NTD1), EC 3.1.3.5, 3.1.3.89
   dUMP(2-) + H2O → 2'-deoxyuridine + phosphate  (cytosol)
   Genes: JFBCMFDJ_01810 or JFBCMFDJ_00067 or JFBCMFDJ_02287

51. Cytosine deaminase (CSND), EC 3.5.4.1
   cytosine + H2O + hydron → ammonium + uracil  (cytosol)
   Genes: JFBCMFDJ_04379

52. uracil phosphoribosyltransferase (UPPRT), EC 2.4.2.9
   5-O-phosphonato-alpha-D-ribofuranosyl diphosphate(5-) + uracil → diphosphate(3-) + uridine 5'-monophosphate(2-)  (cytosol)
   Genes: JFBCMFDJ_02032

53. 5'-nucleotidase (UMP) (NTD2), EC 3.1.3.5
   H2O + uridine 5'-monophosphate(2-) → phosphate + uridine  (cytosol)
   Genes: JFBCMFDJ_01810 or JFBCMFDJ_00067 or JFBCMFDJ_04065

54. uridine kinase (GTP:Uridine) (URIK2), EC 2.7.1.48
   GTP(4-) + uridine → GDP(3-) + hydron + uridine 5'-monophosphate(2-)  (cytosol)
   Genes: JFBCMFDJ_02485

55. Pyruvate Kinase (Anaerobic, GTP forming) (PYK3), EC 2.7.1.40
   GDP(3-) + hydron + phosphonatoenolpyruvate → GTP(4-) + pyruvate  (cytosol)
   Genes: JFBCMFDJ_02705

56. Nucleoside triphosphate tripolyhydrolase (NTPTP2)
   GTP(4-) + H2O → guanosine + triphosphate(4-)  (cytosol)
   Genes: JFBCMFDJ_04560

57. guanosine kinase (GSNK), EC 2.7.1.73
   ATP(4-) + guanosine → ADP(3-) + guanosine 5'-monophosphate(2-) + hydron  (cytosol)
   Genes: JFBCMFDJ_04245

58. dihydrouracil dehydrogenase (NAD) (DURADx), EC 1.3.1.1
   5,6-dihydrouracil + NAD(1-) ⇌ hydron + NADH(2-) + uracil  (cytosol)
   Genes: JFBCMFDJ_02409 and JFBCMFDJ_02410

59. 3-aminoacrylate hydrolase (3AMACHYD), EC 3.5.1.-
   (Z)-3-aminoacrylate + H2O + hydron → 3-oxopropanoate + ammonium  (cytosol)
   Genes: JFBCMFDJ_03661

60. malonic semialdehyde reductase (MSAR), EC 1.1.1.-, 1.1.1.298
   hydron + 3-oxopropanoate + NADPH(4-) → 3-hydroxypropionate + NADP(3-)  (cytosol)
   Genes: JFBCMFDJ_03662 or JFBCMFDJ_03098

61. Pyruvate Kinase (Anaerobic, CTP forming) (PYK4), EC 2.7.1.40
   CDP(3-) + hydron + phosphonatoenolpyruvate → CTP(4-) + pyruvate  (cytosol)
   Genes: JFBCMFDJ_02705

62. Nucleoside triphosphate pyrophosphorylase (ctp) (NTPP4), EC 3.6.1.65, 3.6.1.8, 3.6.1.9
   CTP(4-) + H2O → cytidine 5'-monophosphate(2-) + hydron + diphosphate(3-)  (cytosol)
   Genes: JFBCMFDJ_02796 or JFBCMFDJ_01773

63. 5'-nucleotidase (CMP) (NTD4), EC 3.1.3.5, 3.1.3.91
   cytidine 5'-monophosphate(2-) + H2O → cytidine + phosphate  (cytosol)
   Genes: JFBCMFDJ_01810 or JFBCMFDJ_04065

64. cytidine kinase (ATP) (CYTDK1), EC 2.7.1.213, 2.7.1.48
   ATP(4-) + cytidine → ADP(3-) + cytidine 5'-monophosphate(2-) + hydron  (cytosol)
   Genes: JFBCMFDJ_02485

65. CMP nucleosidase (CMPN), EC 3.2.2.10
   cytidine 5'-monophosphate(2-) + H2O → cytosine + D-ribofuranose 5-phosphate(2-)  (cytosol)

66. Ap4A synthetase (AP4AS), EC 2.7.7
   2 ATP(4-) + hydron → P(1),P(4)-bis(5'-adenosyl) tetraphosphate(4-) + diphosphate(3-)  (cytosol)
   Genes: JFBCMFDJ_00299

67. Ap4A hydrolase (AP4AH), EC 3.6.1.41
   P(1),P(4)-bis(5'-adenosyl) tetraphosphate(4-) + H2O → 2 ADP(3-) + 2 hydron  (cytosol)
   Genes: JFBCMFDJ_04667

68. Pyruvate Kinase (Anaerobic, UTP forming) (PYK2), EC 2.7.1.40
   hydron + phosphonatoenolpyruvate + UDP(3-) → pyruvate + UTP(4-)  (cytosol)
   Genes: JFBCMFDJ_02705

69. Nucleoside triphosphate pyrophosphorylase (utp) (NTPP8), EC 3.6.1.8, 3.6.1.9
   H2O + UTP(4-) → hydron + diphosphate(3-) + uridine 5'-monophosphate(2-)  (cytosol)
   Genes: JFBCMFDJ_01773 or JFBCMFDJ_01213

70. Pyruvate Kinase (Anaerobic, dTTP forming) (PYK6)
   dTDP(3-) + hydron + phosphonatoenolpyruvate → dTTP(4-) + pyruvate  (cytosol)
   Genes: JFBCMFDJ_02705

71. Nucleoside triphosphate pyrophosphorylase (dttp) (NTPP7), EC 3.6.1.19, 3.6.1.9
   dTTP(4-) + H2O → dTMP(2-) + hydron + diphosphate(3-)  (cytosol)
   Genes: JFBCMFDJ_01773 or JFBCMFDJ_02323 or JFBCMFDJ_01213

72. pyrimidine oxygenase (PYROX)
   hydron + NADH(2-) + dioxygen + uracil → NAD(1-) + ureidoperacrylic acid  (cytosol)
   Genes: JFBCMFDJ_03663 and JFBCMFDJ_03658

73. xanthine dehydrogenase (XAND), EC 1.17.1.4
   H2O + NAD(1-) + 7H-xanthine → hydron + NADH(2-) + 7H-purine-2,6,8-triol  (cytosol)
   Genes: JFBCMFDJ_01674 and JFBCMFDJ_01673 and JFBCMFDJ_01672

74. dATP amine hydrolysis (spontaneous) (DATPHs)
   dATP(4-) + H2O + hydron → dITP(4-) + ammonium  (cytosol)
   Genes: none (spontaneous)

75. Nucleoside triphosphate pyrophosphorylase (ditp) (NTPP10), EC 3.6.1.-, 3.6.1.66
   dITP(4-) + H2O → 2'-deoxyinosine 5'-phosphate(2-) + hydron + diphosphate(3-)  (cytosol)
   Genes: JFBCMFDJ_01584

76. 5'-nucleotidase (dIMP) (NTD12)
   2'-deoxyinosine 5'-phosphate(2-) + H2O → 2'-deoxyinosine + phosphate  (cytosol)
   Genes: JFBCMFDJ_01810 or JFBCMFDJ_02287 or JFBCMFDJ_01078

77. ATP amine hydrolysis (spontaneous) (ATPHs), EC 3.5.4.17, 3.5.4.18
   ATP(4-) + H2O + hydron → ITP(4-) + ammonium  (cytosol)
   Genes: none (spontaneous)

78. nucleoside-triphosphatase (ITP) (NTP10), EC 3.6.1, 3.6.1.5
   H2O + ITP(4-) → hydron + IDP(3-) + phosphate  (cytosol)
   Genes: JFBCMFDJ_00266 or JFBCMFDJ_00045

79. GTP amine hydrolysis (spontaneous) (GTPHs)
   GTP(4-) + H2O + hydron → ammonium + XTP(4-)  (cytosol)
   Genes: none (spontaneous)

80. nucleoside-triphosphatase (XTP) (NTP12), EC 3.6.1
   H2O + XTP(4-) → hydron + phosphate + XDP(3-)  (cytosol)
   Genes: JFBCMFDJ_00045

81. carbamate deaminase (CBMD), EC 3.5.1.110, 4.2.1.104
   carbamate + 2 hydron → CO2 + ammonium  (cytosol)
   Genes: none (spontaneous)

82. nucleoside-triphosphatase (dITP) (NTP11)
   dITP(4-) + H2O → 2'-deoxyinosine 5'-diphosphate(3-) + hydron + phosphate  (cytosol)
   Genes: JFBCMFDJ_00045

83. peroxyaminoacrylate reductase (POAACR)
   NADH(2-) + (Z)-3-aminoperacrylic acid → (Z)-3-aminoacrylate + H2O + NAD(1-)  (cytosol)
   Genes: JFBCMFDJ_03660

84. peroxyureidoacrylate hydrolase (URACPAH), EC 3.5.1.110
   H2O + ureidoperacrylic acid → carbamate + hydron + (Z)-3-aminoperacrylic acid  (cytosol)
   Genes: JFBCMFDJ_03659

85. nucleoside-triphosphatase (CTP) (NTP5), EC 3.6.1.15, 3.6.1.5
   CTP(4-) + H2O → CDP(3-) + hydron + phosphate  (cytosol)
   Genes: JFBCMFDJ_00266

86. nucleoside-diphosphatase (CDP) (CDPPH), EC 3.6.1.5, 3.6.1.6
   CDP(3-) + H2O → cytidine 5'-monophosphate(2-) + hydron + phosphate  (cytosol)
   Genes: JFBCMFDJ_00838

87. nucleoside-triphosphatase (GTP) (NTP3), EC 3.6.1.15, 3.6.1.5, 3.6.5.1
   GTP(4-) + H2O → GDP(3-) + hydron + phosphate  (cytosol)
   Genes: JFBCMFDJ_00266 or JFBCMFDJ_00101 or JFBCMFDJ_01832 or JFBCMFDJ_01623 or JFBCMFDJ_02382 or JFBCMFDJ_00868 or JFBCMFDJ_00254

88. diguanylate cyclase (DGUNC)
   2 GTP(4-) → c-di-GMP(2-) + 2 diphosphate(3-)  (cytosol)
   Genes: JFBCMFDJ_03345 or JFBCMFDJ_02769 or JFBCMFDJ_03102 or JFBCMFDJ_03644 or JFBCMFDJ_03156 or (JFBCMFDJ_02484 and JFBCMFDJ_04337 and JFBCMFDJ_02605 and JFBCMFDJ_02606)

89. purine-nucleoside phosphorylase (Xanthosine) (PUNP7), EC 2.4.2.-, 2.4.2.1
   phosphate + xanthosine ⇌ alpha-D-ribose 1-phosphate(2-) + 7H-xanthine  (cytosol)
   Genes: JFBCMFDJ_02122

90. xanthine phosphoribosyltransferase (XPPT), EC 2.4.2.22, 2.4.2.8
   5-O-phosphonato-alpha-D-ribofuranosyl diphosphate(5-) + 7H-xanthine → diphosphate(3-) + 5'-xanthylate(2-)  (cytosol)
   Genes: JFBCMFDJ_04447

91. 5'-nucleotidase (XMP) (NTD10), EC 3.1.3.5
   H2O + 5'-xanthylate(2-) → phosphate + xanthosine  (cytosol)
   Genes: JFBCMFDJ_01810

92. Xanthosine hydrolase (XTSNH), EC 3.2.2.1
   H2O + xanthosine → D-ribofuranose + 7H-xanthine  (cytosol)
   Genes: JFBCMFDJ_04687

93. Inosine hydrolase (INSH), EC 3.2.2.1, 3.2.2.2, 3.2.2.8
   H2O + inosine → hypoxanthine + D-ribofuranose  (cytosol)
   Genes: JFBCMFDJ_04687

94. Nucleoside triphosphate pyrophosphorylase (dctp) (NTPP3), EC 3.6.1.12, 3.6.1.65, 3.6.1.9
   dCTP(4-) + H2O → 2'-deoxycytosine 5'-monophosphate(2-) + hydron + diphosphate(3-)  (cytosol)
   Genes: JFBCMFDJ_02323 or JFBCMFDJ_01773 or JFBCMFDJ_02796

95. 5'-nucleotidase (dCMP) (NTD3), EC 3.1.3.5, 3.1.3.89
   2'-deoxycytosine 5'-monophosphate(2-) + H2O → 2'-deoxycytidine + phosphate  (cytosol)
   Genes: JFBCMFDJ_01810 or JFBCMFDJ_02287

96. nucleoside-diphosphatase (UDP) (NDP7), EC 3.1.3.2, 3.6.1.5, 3.6.1.6
   H2O + UDP(3-) → hydron + phosphate + uridine 5'-monophosphate(2-)  (cytosol)
   Genes: JFBCMFDJ_00838

97. Nucleoside triphosphate pyrophosphorylase (datp) (NTPP5), EC 3.6.1.19, 3.6.1.9
   dATP(4-) + H2O → 2'-deoxyadenosine 5'-monophosphate(2-) + hydron + diphosphate(3-)  (cytosol)
   Genes: JFBCMFDJ_02694 or JFBCMFDJ_01773

98. 5'-nucleotidase (dAMP) (NTD6), EC 3.1.3.5, 3.1.3.89
   2'-deoxyadenosine 5'-monophosphate(2-) + H2O → 2'-deoxyadenosine + phosphate  (cytosol)
   Genes: JFBCMFDJ_01810 or JFBCMFDJ_02287

99. Nucleoside triphosphate pyrophosphorylase (dgtp) (NTPP1), EC 3.6.1.-, 3.6.1.19, 3.6.1.9
   dGTP(4-) + H2O → 2'-deoxyguanosine 5'-monophosphate(2-) + hydron + diphosphate(3-)  (cytosol)
   Genes: JFBCMFDJ_04619 or JFBCMFDJ_01773

100. 5'-nucleotidase (dGMP) (NTD8), EC 3.1.3.5, 3.1.3.89
   2'-deoxyguanosine 5'-monophosphate(2-) + H2O → 2'-deoxyguanosine + phosphate  (cytosol)
   Genes: JFBCMFDJ_01810 or JFBCMFDJ_02287 or JFBCMFDJ_01078

101. Nucleoside triphosphate tripolyhydrolase (NTPTP1), EC 3.1.5.1
   dGTP(4-) + H2O → 2'-deoxyguanosine + triphosphate(4-)  (cytosol)
   Genes: JFBCMFDJ_04560

102. Nucleoside triphosphate pyrophosphorylase (atp) (NTPP6), EC 3.6.1.8, 3.6.1.9
   ATP(4-) + H2O → adenosine 5'-monophosphate(2-) + hydron + diphosphate(3-)  (cytosol)
   Genes: JFBCMFDJ_01773 or JFBCMFDJ_03766

103. adenylate cyclase (ADNCYC), EC 4.6.1.1
   ATP(4-) → 3',5'-cyclic AMP(1-) + diphosphate(3-)  (cytosol)
   Genes: JFBCMFDJ_00642

104. 3',5'-cyclic-nucleotide phosphodiesterase (PDE1), EC 3.1.4.17, 3.1.4.53
   3',5'-cyclic AMP(1-) + H2O → adenosine 5'-monophosphate(2-) + hydron  (cytosol)
   Genes: JFBCMFDJ_03157 or JFBCMFDJ_01332

105. Gp4G hydrolase (GP4GH)
   P(1),P(4)-bis(5'-guanosyl) tetraphosphate(4-) + H2O → 2 GDP(3-) + 2 hydron  (cytosol)
   Genes: JFBCMFDJ_04667

106. nucleoside-triphosphatase (GTP) (periplasm) (NTP3pp), EC 3.6.1.15, 3.6.1.5, 3.6.5.1
   GTP(4-) + H2O → GDP(3-) + hydron + phosphate  (periplasm)
   Genes: JFBCMFDJ_03689

107. 5'-nucleotidase (dGMP) (NTD8pp), EC 3.1.3.5, 3.1.3.89
   2'-deoxyguanosine 5'-monophosphate(2-) + H2O → 2'-deoxyguanosine + phosphate  (periplasm)
   Genes: JFBCMFDJ_00371 or JFBCMFDJ_04242

108. 2',3'-cyclic-nucleotide phosphodiesterase (UMP) (periplasm) (23PDE2pp), EC 3.1.4.16
   2',3'-cyclic UMP(1-) + H2O → 3'-UMP(2-) + hydron  (periplasm)
   Genes: JFBCMFDJ_00206

109. 3'-nucleotidase (UMP) (periplasm) (3NTD2pp), EC 3.1.3.6
   3'-UMP(2-) + H2O → phosphate + uridine  (periplasm)
   Genes: JFBCMFDJ_00206 or JFBCMFDJ_04339

110. 2',3'-cyclic-nucleotide phosphodiesterase (CMP) (periplasm) (23PDE4pp), EC 3.1.4.16
   2',3'-cyclic CMP(1-) + H2O → 3'-CMP(2-) + hydron  (periplasm)
   Genes: JFBCMFDJ_00206

111. 3'-nucleotidase (CMP) (periplasm) (3NTD4pp), EC 3.1.3.6
   3'-CMP(2-) + H2O → cytidine + phosphate  (periplasm)
   Genes: JFBCMFDJ_00206 or JFBCMFDJ_04339 or JFBCMFDJ_04339

112. 2',3'-cyclic-nucleotide phosphodiesterase (GMP) (periplasm) (23PDE9pp), EC 3.1.4.16
   2',3'-cyclic GMP(1-) + H2O → guanosine 3'-monophosphate(2-) + hydron  (periplasm)
   Genes: JFBCMFDJ_00206

113. 3'-nucleotidase (GMP) (periplasm) (3NTD9pp), EC 3.1.3.6
   guanosine 3'-monophosphate(2-) + H2O → guanosine + phosphate  (periplasm)
   Genes: JFBCMFDJ_00206 or JFBCMFDJ_04339

114. 5'-nucleotidase (XMP) (NTD10pp), EC 3.1.3.5
   H2O + 5'-xanthylate(2-) → phosphate + xanthosine  (periplasm)
   Genes: JFBCMFDJ_00371 or JFBCMFDJ_04242

115. 5'-nucleotidase (dUMP) (NTD1pp), EC 3.1.3.5, 3.1.3.89
   dUMP(2-) + H2O → 2'-deoxyuridine + phosphate  (periplasm)
   Genes: JFBCMFDJ_04242 or JFBCMFDJ_00371

116. 5'-nucleotidase (UMP) (NTD2pp), EC 3.1.3.5
   H2O + uridine 5'-monophosphate(2-) → phosphate + uridine  (periplasm)
   Genes: JFBCMFDJ_00371 or JFBCMFDJ_04242 or JFBCMFDJ_04339

117. 5'-nucleotidase (dCMP) (NTD3pp), EC 3.1.3.5, 3.1.3.89
   2'-deoxycytosine 5'-monophosphate(2-) + H2O → 2'-deoxycytidine + phosphate  (periplasm)
   Genes: JFBCMFDJ_04242 or JFBCMFDJ_00371

118. 5'-nucleotidase (CMP) (NTD4pp), EC 3.1.3.5, 3.1.3.91
   cytidine 5'-monophosphate(2-) + H2O → cytidine + phosphate  (periplasm)
   Genes: JFBCMFDJ_04242 or JFBCMFDJ_00371 or JFBCMFDJ_04339

119. 5'-nucleotidase (dTMP) (NTD5pp), EC 3.1.3.35, 3.1.3.5, 3.1.3.89
   dTMP(2-) + H2O → phosphate + thymidine  (periplasm)
   Genes: JFBCMFDJ_00371 or JFBCMFDJ_04242

120. 5'-nucleotidase (dAMP) (NTD6pp), EC 3.1.3.5, 3.1.3.89
   2'-deoxyadenosine 5'-monophosphate(2-) + H2O → 2'-deoxyadenosine + phosphate  (periplasm)
   Genes: JFBCMFDJ_04242 or JFBCMFDJ_00371

121. 5'-nucleotidase (AMP) (NTD7pp), EC 3.1.3.5
   adenosine 5'-monophosphate(2-) + H2O → adenosine + phosphate  (periplasm)
   Genes: JFBCMFDJ_04242 or JFBCMFDJ_00371 or JFBCMFDJ_04339

122. 5'-nucleotidase (GMP) (NTD9pp), EC 3.1.3.5
   guanosine 5'-monophosphate(2-) + H2O → guanosine + phosphate  (periplasm)
   Genes: JFBCMFDJ_04242 or JFBCMFDJ_00371 or JFBCMFDJ_04339

123. 5'-nucleotidase (dIMP) (periplasm) (NTD12pp)
   2'-deoxyinosine 5'-phosphate(2-) + H2O → 2'-deoxyinosine + phosphate  (periplasm)
   Genes: JFBCMFDJ_04242 or JFBCMFDJ_00371

124. 2',3'-cyclic-nucleotide phosphodiesterase (AMP) (periplasm) (23PDE7pp), EC 3.1.4.16
   2',3'-cyclic AMP(1-) + H2O → 3'-AMP(2-) + hydron  (periplasm)
   Genes: JFBCMFDJ_00206

125. 3'-nucleotidase (AMP) (periplasm) (3NTD7pp), EC 3.1.3.6
   3'-AMP(2-) + H2O → adenosine + phosphate  (periplasm)
   Genes: JFBCMFDJ_00206 or JFBCMFDJ_04339

126. 5'-nucleotidase (IMP) (NTD11pp), EC 3.1.3.5, 3.1.3.99
   H2O + IMP(2-) → inosine + phosphate  (periplasm)
   Genes: JFBCMFDJ_04242 or JFBCMFDJ_00371

127. 3',5'-cyclic-nucleotide phosphodiesterase (PDE4), EC 3.1.4.17, 3.1.4.35
   3',5'-cyclic GMP(1-) + H2O → guanosine 5'-monophosphate(2-) + hydron  (cytosol)
   Genes: JFBCMFDJ_03157

128. linear diguanylate phosphodiesterase (LDGUNPD)
   pGpG(3-) + H2O → 2 guanosine 5'-monophosphate(2-) + hydron  (cytosol)
   Genes: JFBCMFDJ_03402

Genes: JFBCMFDJ_04447, JFBCMFDJ_04595, JFBCMFDJ_04248, JFBCMFDJ_02011, JFBCMFDJ_00613, JFBCMFDJ_03540, JFBCMFDJ_00838, JFBCMFDJ_00058, JFBCMFDJ_04619, JFBCMFDJ_01773, JFBCMFDJ_02485, JFBCMFDJ_04560, JFBCMFDJ_00056, JFBCMFDJ_02122, JFBCMFDJ_01726, JFBCMFDJ_03454, JFBCMFDJ_04245, JFBCMFDJ_01810, JFBCMFDJ_00067, JFBCMFDJ_04065, JFBCMFDJ_02287, JFBCMFDJ_03761, JFBCMFDJ_04551, JFBCMFDJ_02032, JFBCMFDJ_01078, JFBCMFDJ_04253, JFBCMFDJ_02992, JFBCMFDJ_00787, JFBCMFDJ_00807, JFBCMFDJ_03576, JFBCMFDJ_02581, JFBCMFDJ_02323, JFBCMFDJ_02796, JFBCMFDJ_03766, JFBCMFDJ_01213, JFBCMFDJ_02413, JFBCMFDJ_02486, JFBCMFDJ_04379, JFBCMFDJ_04097, JFBCMFDJ_04667, JFBCMFDJ_00642, JFBCMFDJ_00266, JFBCMFDJ_00101, JFBCMFDJ_01832, JFBCMFDJ_01623, JFBCMFDJ_02382, JFBCMFDJ_00868, JFBCMFDJ_00254, JFBCMFDJ_03689, JFBCMFDJ_00371, JFBCMFDJ_04242, JFBCMFDJ_00206, JFBCMFDJ_04339, JFBCMFDJ_01584, JFBCMFDJ_04687, JFBCMFDJ_02694, JFBCMFDJ_01674, JFBCMFDJ_01673, JFBCMFDJ_01672, JFBCMFDJ_00815, JFBCMFDJ_03157, JFBCMFDJ_01332, JFBCMFDJ_00045, JFBCMFDJ_02409, JFBCMFDJ_02410, JFBCMFDJ_03345, JFBCMFDJ_02769, JFBCMFDJ_03102, JFBCMFDJ_03644, JFBCMFDJ_03156, JFBCMFDJ_02484, JFBCMFDJ_04337, JFBCMFDJ_02605, JFBCMFDJ_02606, JFBCMFDJ_03661, JFBCMFDJ_03402, JFBCMFDJ_03662, JFBCMFDJ_03098, JFBCMFDJ_02705, JFBCMFDJ_03659, JFBCMFDJ_00299, JFBCMFDJ_03660, JFBCMFDJ_03663, JFBCMFDJ_03658